Pentose phosphate pathway in Amborella trichopoda
Subsystem of Amborella_trichopoda_SEED_model (dengxiao01/model_contorl), a genome-scale metabolic model of Amborella trichopoda. It holds 17 reactions and 23 genes.
The model file names no subsystems; reactions are grouped by the subsystem or pathway that their identifiers have in BiGG, VMH, KEGG or MetaCyc, so a group may be only a fragment of its pathway.

- ATP + ribose-5-phosphate → AMP + H+ + PRPP in the cytosol_0. ATP D ribose 5 phosphate diphosphotransferase (EC 2.7.6.1), encoded by evm_27.model.AmTr_v1.0_scaffold00149.21 or evm_27.model.AmTr_v1.0_scaffold00014.136 or evm_27.model.AmTr_v1.0_scaffold00066.160.
- ribose-5-phosphate ⇌ D-Ribulose5-phosphate in the cytosol_0. D ribose 5 phosphate aldose ketose isomerase (EC 5.3.1.6), encoded by evm_27.model.AmTr_v1.0_scaffold00105.59 or evm_27.model.AmTr_v1.0_scaffold00002.613 or evm_27.model.AmTr_v1.0_scaffold00032.9.
- ribose-5-phosphate ⇌ D-Ribulose5-phosphate in the nucleus_0. D ribose 5 phosphate aldose ketose isomerase n0 (EC 5.3.1.6), encoded by evm_27.model.AmTr_v1.0_scaffold00105.59 or evm_27.model.AmTr_v1.0_scaffold00002.613 or evm_27.model.AmTr_v1.0_scaffold00032.9.
- NADP + 6-Phospho-D-gluconate → NADPH + CO2 + D-Ribulose5-phosphate in the mitochondria_0. 6-Phospho-D-gluconate:NADP+ 2-oxidoreductase (decarboxylating) (EC 1.1.1.351, 1.1.1.44), encoded by evm_27.model.AmTr_v1.0_scaffold00047.159 or evm_27.model.AmTr_v1.0_scaffold00024.170 or evm_27.model.AmTr_v1.0_scaffold00061.203.
- Glyceraldehyde3-phosphate + Sedoheptulose7-phosphate ⇌ ribose-5-phosphate + D-Xylulose5-phosphate in the stroma_0. Sedoheptulose 7 phosphate D glyceraldehyde 3 phosphate glycolaldehyde transferase d0 (EC 2.2.1.1), encoded by evm_27.model.AmTr_v1.0_scaffold00009.67 or evm_27.model.AmTr_v1.0_scaffold00058.18 or evm_27.model.AmTr_v1.0_scaffold00009.433.
- ATP + ribose-5-phosphate → AMP + H+ + PRPP in the stroma_0. ATP D ribose 5 phosphate diphosphotransferase d0 (EC 2.7.6.1), encoded by evm_27.model.AmTr_v1.0_scaffold00149.21 or evm_27.model.AmTr_v1.0_scaffold00014.136 or evm_27.model.AmTr_v1.0_scaffold00066.160.
- ribose-5-phosphate ⇌ D-Ribulose5-phosphate in the stroma_0. D ribose 5 phosphate aldose ketose isomerase d0 (EC 5.3.1.6), encoded by evm_27.model.AmTr_v1.0_scaffold00105.59 or evm_27.model.AmTr_v1.0_scaffold00002.613 or evm_27.model.AmTr_v1.0_scaffold00032.9.
- D-Ribulose5-phosphate ⇌ D-Xylulose5-phosphate in the stroma_0. D-Ribulose-5-phosphate 3-epimerase (EC 5.1.3.1), encoded by evm_27.model.AmTr_v1.0_scaffold00078.34 or evm_27.model.AmTr_v1.0_scaffold00013.197.
- Glyceraldehyde3-phosphate + 6-O-phosphonato-beta-D-fructofuranose ⇌ D-Xylulose5-phosphate + D-Erythrose4-phosphate in the stroma_0. beta D Fructose 6 phosphate D glyceraldehyde 3 phosphate glycolaldehyde transferase d0 (EC 2.2.1.1), encoded by evm_27.model.AmTr_v1.0_scaffold00009.67 or evm_27.model.AmTr_v1.0_scaffold00058.18 or evm_27.model.AmTr_v1.0_scaffold00009.433.
- Glyceraldehyde3-phosphate + Sedoheptulose7-phosphate ⇌ D-Erythrose4-phosphate + 6-O-phosphonato-beta-D-fructofuranose in the stroma_0. TRANSALDOL-RXN (EC 2.2.1.2), encoded by evm_27.model.AmTr_v1.0_scaffold00085.3 or evm_27.model.AmTr_v1.0_scaffold00016.40.
- ATP + GLCN → ADP + H+ + 6-Phospho-D-gluconate in the cytosol_0. ATP:D-Gluconate 6-phosphotransferase (EC 2.7.1.12), encoded by evm_27.model.AmTr_v1.0_scaffold00048.146.
- NADP + 6-Phospho-D-gluconate → NADPH + CO2 + D-Ribulose5-phosphate in the cytosol_0. 6-Phospho-D-gluconate:NADP+ 2-oxidoreductase (decarboxylating) (EC 1.1.1.351, 1.1.1.44), encoded by evm_27.model.AmTr_v1.0_scaffold00047.159 or evm_27.model.AmTr_v1.0_scaffold00024.170 or evm_27.model.AmTr_v1.0_scaffold00061.203.
- H2O + 6-phospho-D-glucono-1-5-lactone ⇌ H+ + 6-Phospho-D-gluconate in the cytosol_0. 6-Phospho-D-glucono-1,5-lactone lactonohydrolase (EC 3.1.1.31), encoded by evm_27.model.AmTr_v1.0_scaffold00047.168 or evm_27.model.AmTr_v1.0_scaffold00027.27.
- NADP + beta-D-Glucose 6-phosphate ⇌ NADPH + H+ + 6-phospho-D-glucono-1-5-lactone in the cytosol_0. beta-D-Glucose-6-phosphate:NADP+ 1-oxoreductase (EC 1.1.1.49), encoded by evm_27.model.AmTr_v1.0_scaffold00049.68 or evm_27.model.AmTr_v1.0_scaffold00047.38 or evm_27.model.AmTr_v1.0_scaffold00003.190 or evm_27.model.AmTr_v1.0_scaffold00016.225.
- NADP + beta-D-Glucose 6-phosphate ⇌ NADPH + H+ + 6-phospho-D-glucono-1-5-lactone in the stroma_0. beta-D-Glucose-6-phosphate:NADP+ 1-oxoreductase (EC 1.1.1.49), encoded by evm_27.model.AmTr_v1.0_scaffold00049.68 or evm_27.model.AmTr_v1.0_scaffold00047.38 or evm_27.model.AmTr_v1.0_scaffold00003.190 or evm_27.model.AmTr_v1.0_scaffold00016.225.
- H2O + 6-phospho-D-glucono-1-5-lactone ⇌ H+ + 6-Phospho-D-gluconate in the stroma_0. 6-Phospho-D-glucono-1,5-lactone lactonohydrolase (EC 3.1.1.31), encoded by evm_27.model.AmTr_v1.0_scaffold00047.168 or evm_27.model.AmTr_v1.0_scaffold00027.27.
- NADP + 6-Phospho-D-gluconate → NADPH + CO2 + D-Ribulose5-phosphate in the stroma_0. 6-Phospho-D-gluconate:NADP+ 2-oxidoreductase (decarboxylating) (EC 1.1.1.351, 1.1.1.44), encoded by evm_27.model.AmTr_v1.0_scaffold00047.159 or evm_27.model.AmTr_v1.0_scaffold00024.170 or evm_27.model.AmTr_v1.0_scaffold00061.203.

Genes: evm_27.model.AmTr_v1.0_scaffold00149.21, evm_27.model.AmTr_v1.0_scaffold00014.136, evm_27.model.AmTr_v1.0_scaffold00066.160, evm_27.model.AmTr_v1.0_scaffold00105.59, evm_27.model.AmTr_v1.0_scaffold00002.613, evm_27.model.AmTr_v1.0_scaffold00032.9, evm_27.model.AmTr_v1.0_scaffold00047.159, evm_27.model.AmTr_v1.0_scaffold00024.170, evm_27.model.AmTr_v1.0_scaffold00061.203, evm_27.model.AmTr_v1.0_scaffold00078.34, evm_27.model.AmTr_v1.0_scaffold00013.197, evm_27.model.AmTr_v1.0_scaffold00009.67, evm_27.model.AmTr_v1.0_scaffold00058.18, evm_27.model.AmTr_v1.0_scaffold00009.433, evm_27.model.AmTr_v1.0_scaffold00048.146, evm_27.model.AmTr_v1.0_scaffold00047.168, evm_27.model.AmTr_v1.0_scaffold00027.27, evm_27.model.AmTr_v1.0_scaffold00049.68, evm_27.model.AmTr_v1.0_scaffold00047.38, evm_27.model.AmTr_v1.0_scaffold00003.190, evm_27.model.AmTr_v1.0_scaffold00016.225, evm_27.model.AmTr_v1.0_scaffold00085.3, evm_27.model.AmTr_v1.0_scaffold00016.40